One subsystem of Path2Models BMID000000141216, a genome-scale metabolic model of Sulfurimonas denitrificans (strain ATCC 33889 / DSM 1251): 23 reactions and 52 genes.
The model assigns no subsystems; reactions are grouped by the KEGG pathway of their KEGG reaction, so a group may be only a fragment of its pathway. Arrows are two-way because the pipeline did not curate directions.

reaction | equation | compartment | EC | gene rule | PMID
Succinate:CoA ligase (ADP-forming) | ADP + phosphate + succinyl-CoA(5-) <=> CoA + succinate(2-) + ATP | intracellular | 6.2.1.4, 6.2.1.5 | Suden_1050 or Suden_1051 | -
Succinate:(acceptor) oxidoreductase | H(+) + succinate(2-) + FAD <=> H(+) + FADH2 + fumarate(2-) | intracellular | 1.3.5.1, 1.3.99.1 | Suden_1028 or Suden_1029 or Suden_1030 | -
(S)-malate hydro-lyase (fumarate-forming) | H2O + fumarate(2-) <=> (S)-malate | intracellular | 4.2.1.2 | Suden_1049 or MetaCyc_GH9P_1091_MONOMER | -
(S)-malate:NAD+ oxidoreductase | H(+) + NADH(2-) + oxaloacetate <=> NAD(+) + (S)-malate | intracellular | 1.1.1.299, 1.1.1.37, 1.1.1.38 | Suden_1048 or MetaCyc_GH9P_1090_MONOMER | -
succinyl-CoA:malate CoA-transferase | succinyl-CoA(5-) + (S)-malate <=> (S)-malyl-CoA + succinate(2-) | intracellular | 2.8.3.- | Suden_1050 or Suden_1051 | -
5-methyltetrahydrofolate:NAD+ oxidoreductase | H(+) + NADH(2-) + (6R)-5,10-methylenetetrahydrofolate <=> 5-methyltetrahydrofolate(2-) + NAD(+) | intracellular | 1.5.1.20 | MetaCyc_GH9P_1718_MONOMER | -
isocitrate hydro-lyase (cis-aconitate-forming) | H2O + cis-aconitate(3-) <=> isocitrate(3-) | intracellular | 4.2.1.3 | Suden_1040 | -
Isocitrate:NADP+ oxidoreductase (decarboxylating) | CO(2) + 2-oxoglutarate + NADPH <=> NADP(+) + isocitrate(3-) | intracellular | 1.1.1.42 | Suden_1047 | -
5,10-methylenetetrahydrofolate:NADP+ oxidoreductase | (6R)-5,10-methylenetetrahydrofolate + NADP(+) <=> (6R)-5,10-methenyltetrahydrofolate + NADPH | intracellular | 1.5.1.5 | Suden_1113 or MetaCyc_GH9P_1157_MONOMER | -
5,10-Methenyltetrahydrofolate 5-hydrolase (decyclizing) | H2O + (6R)-5,10-methenyltetrahydrofolate <=> H(+) + 10-formyltetrahydrofolate(2-) | intracellular | 3.5.4.9, 6.3.4.3 | Suden_1113 or MetaCyc_GH9P_1157_MONOMER | -
Formate:tetrahydrofolate ligase (ADP-forming) | ATP + formate + (6S)-5,6,7,8-tetrahydrofolate <=> 10-formyltetrahydrofolate(2-) + ADP + phosphate | intracellular | 3.5.4.9, 6.3.4.3 | Suden_0033 or Suden_0550 or Suden_1617 or MetaCyc_GH9P_1157_MONOMER | -
formate:NADP+ oxidoreductase | formate + NADP(+) <=> CO(2) + NADPH | intracellular | 1.2.1.2, 1.2.1.43 | Suden_1824 or Suden_0819 or Suden_0820 or Suden_1902 or MetaCyc_GH9P_861_MONOMER | -
pyruvate:ferredoxin 2-oxidoreductase (CoA-acetylating) | H(+) + CO(2) + reduced ferredoxin + acetyl-CoA(4-) <=> CoA + oxidized ferredoxin + pyruvate | intracellular | 1.2.7.-, 1.2.7.1 | Suden_0096 or Suden_0097 or Suden_0098 or Suden_0099 | -
2-oxoglutarate:ferredoxin oxidoreductase (decarboxylating) | 2 H(+) + CO(2) + 2 reduced ferredoxin + succinyl-CoA(5-) <=> CoA + 2 oxidized ferredoxin + 2-oxoglutarate | intracellular | 1.2.7.3 | Suden_1052 or Suden_1053 or Suden_1054 or Suden_1055 | -
Pyruvate:carbon-dioxide ligase (ADP-forming) | pyruvate + ATP + bicarbonate <=> H(+) + oxaloacetate + ADP + phosphate | intracellular | 6.4.1.1 | Suden_0622 or Suden_1259 or Suden_1258 or Suden_1260 or MetaCyc_GH9P_1307_MONOMER or MetaCyc_GH9P_1308_MONOMER | -
acetyl-CoA:oxaloacetate C-acetyltransferase [(pro-S)-carboxymethyl-forming, ADP-phosphorylating] | CoA + citrate + ATP <=> acetyl-CoA(4-) + oxaloacetate + ADP + phosphate | intracellular | 2.3.3.8, 4.1.3.6 | Suden_0570 or Suden_0571 or Suden_2100 or Suden_1111 or MetaCyc_GH9P_591_MONOMER or MetaCyc_GH9P_592_MONOMER | -
Acetate:CoA ligase (AMP-forming) | diphosphate(3-) + AMP + acetyl-CoA(4-) <=> CoA + acetate + ATP | intracellular | 6.2.1.1 | Suden_1451 or MetaCyc_GH9P_1500_MONOMER | -
ATP:acetate phosphotransferase | acetyl phosphate(2-) + ADP <=> acetate + ATP | intracellular | 2.7.2.1, 2.7.2.15 | Suden_0056 or MetaCyc_GH9P_57_MONOMER | -
acetyl-CoA:phosphate acetyltransferase | CoA + acetyl phosphate(2-) <=> acetyl-CoA(4-) + phosphate | intracellular | 2.3.1.8 | Suden_0055 or MetaCyc_GH9P_56_MONOMER | -
Acetyl-CoA:carbon-dioxide ligase (ADP-forming) | H(+) + malonyl-CoA(5-) + ADP + phosphate <=> acetyl-CoA(4-) + ATP + bicarbonate | intracellular | 6.4.1.2 | Suden_1174 or Suden_1608 | -
phosphate:oxaloacetate carboxy-lyase (adding phosphate;phosphoenolpyruvate-forming) | H(+) + oxaloacetate + phosphate <=> CO(2) + H2O + phosphoenolpyruvate | intracellular | 4.1.1.31 | Suden_1696 | -
ATP:pyruvate,water phosphotransferase | H2O + pyruvate + ATP <=> 2 H(+) + AMP + phosphoenolpyruvate + phosphate | intracellular | 2.7.9.2 | - | -
citrate hydro-lyase (cis-aconitate-forming) | H2O + cis-aconitate(3-) <=> citrate | intracellular | 4.2.1.3, 4.2.1.4 | Suden_1040 or MetaCyc_GH9P_1082_MONOMER | -

Subsystem: Carbon fixation pathways in prokaryotes